One subsystem of Path2Models BMID000000141009, a genome-scale metabolic model of Thermovirga lienii (strain ATCC BAA-1197 / DSM 17291 / Cas60314): 24 reactions and 30 genes.
The model assigns no subsystems; reactions are grouped by the KEGG pathway of their KEGG reaction, so a group may be only a fragment of its pathway. Arrows are two-way because the pipeline did not curate directions.

reaction | equation | compartment | EC | gene rule | PMID
R03898 | H2O + citraconate(2-) ⇌ D-erythro-3-methylmalate(2-) | intracellular | 4.2.1.35 | Tlie_0139 or Tlie_0140 or Tlie_1563 or Tlie_1834 | -
(2R,3S)-3-methylmalate:NAD+ oxidoreductase | NADH(2-) + CO(2) + 2-oxobutanoate ⇌ D-erythro-3-methylmalate(2-) + NAD(+) | intracellular | 1.1.1.85, 1.1.1.n5 | Tlie_0138 | -
3-Isopropylmalate:NAD+ oxidoreductase | H(+) + NADH(2-) + (2S)-2-isopropyl-3-oxosuccinate(2-) ⇌ NAD(+) + (2R,3S)-3-isopropylmalate(2-) | intracellular | 1.1.1.85 | Tlie_0138 | -
3-Isopropylmalate hydro-lyase | (2R,3S)-3-isopropylmalate(2-) ⇌ 2-isopropylmaleate(2-) + H2O | intracellular | 4.2.1.33 | Tlie_0139 or Tlie_0140 or Tlie_1563 or Tlie_1834 or MetaCyc_GH7T_139_MONOMER or MetaCyc_GH7T_140_MONOMER or MetaCyc_GH7T_1622_MONOMER or MetaCyc_GH7T_1624_MONOMER or MetaCyc_GH7T_1892_MONOMER | -
2-Isopropylmalate hydro-lyase | (2S)-2-isopropylmalate(2-) ⇌ 2-isopropylmaleate(2-) + H2O | intracellular | 4.2.1.33 | Tlie_0139 or Tlie_0140 or Tlie_1563 or Tlie_1834 or MetaCyc_GH7T_139_MONOMER or MetaCyc_GH7T_140_MONOMER or MetaCyc_GH7T_1622_MONOMER or MetaCyc_GH7T_1624_MONOMER or MetaCyc_GH7T_1892_MONOMER | -
L-leucine:NAD+ oxidoreductase (deaminating) | H(+) + NADH(2-) + NH4(+) + 4-methyl-2-oxopentanoate ⇌ L-leucine zwitterion + H2O + NAD(+) | intracellular | 1.4.1.9 | Tlie_1705 or Tlie_1706 | -
L-Leucine:2-oxoglutarate aminotransferase | 4-methyl-2-oxopentanoate + L-glutamate ⇌ L-leucine zwitterion + 2-oxoglutarate | intracellular | 2.6.1.42, 2.6.1.6, 2.6.1.67 | Tlie_1705 or Tlie_1706 or MetaCyc_GH7T_1764_MONOMER | -
L-Valine:2-oxoglutarate aminotransferase | 3-methyl-2-oxobutanoate + L-glutamate ⇌ L-valine zwitterion + 2-oxoglutarate | intracellular | 2.6.1.42, 2.6.1.6 | Tlie_1705 or Tlie_1706 or MetaCyc_GH7T_1764_MONOMER | -
L-Isoleucine:2-oxoglutarate aminotransferase | 2-oxoglutarate + L-isoleucine zwitterion ⇌ (S)-3-methyl-2-oxovalerate + L-glutamate | intracellular | 2.6.1.42, 2.6.1.67 | Tlie_1705 or Tlie_1706 or MetaCyc_GH7T_1764_MONOMER | -
(R)-2,3-Dihydroxy-3-methylpentanoate hydro-lyase | H2O + (S)-3-methyl-2-oxovalerate ⇌ (2R,3R)-2,3-dihydroxy-3-methylpentanoate | intracellular | 4.2.1.9 | Tlie_0028 or Tlie_0144 or MetaCyc_GH7T_28_MONOMER or MetaCyc_GH7T_144_MONOMER | -
(R)-2,3-Dihydroxy-3-methylpentanoate:NADP+ oxidoreductase (isomerizing) | H(+) + (R)-3-hydroxy-3-methyl-2-oxopentanoate + NADPH ⇌ (2R,3R)-2,3-dihydroxy-3-methylpentanoate + NADP(+) | intracellular | 1.1.1.86 | Tlie_0142 | -
(R)-2,3-Dihydroxy-3-methylbutanoate:NADP+ oxidoreductase (isomerizing) | H(+) + 3-hydroxy-3-methyl-2-oxobutanoate + NADPH ⇌ NADP(+) + 2,3-dihydroxy-3-methylbutanoate | intracellular | 1.1.1.86 | Tlie_0142 | -
2,3-Dihydroxy-3-methylbutanoate hydro-lyase | 2,3-dihydroxy-3-methylbutanoate ⇌ H2O + 3-methyl-2-oxobutanoate | intracellular | 4.2.1.9 | Tlie_0028 or Tlie_0144 or MetaCyc_GH7T_28_MONOMER or MetaCyc_GH7T_144_MONOMER | -
acetyl-CoA:3-methyl-2-oxobutanoate C-acetyltransferase (thioester-hydrolysing, carboxymethyl-forming) | H2O + acetyl-CoA(4-) + 3-methyl-2-oxobutanoate ⇌ H(+) + CoA + (2S)-2-isopropylmalate(2-) | intracellular | 2.3.3.13, 4.1.3.12 | Tlie_0141 or MetaCyc_GH7T_141_MONOMER | -
L-Valine:pyruvate aminotransferase | 3-methyl-2-oxobutanoate + L-alanine zwitterion ⇌ L-valine zwitterion + pyruvate | intracellular | 2.6.1.66 | Tlie_1705 or Tlie_1706 or MetaCyc_GH7T_286_MONOMER | -
pyruvate:2-oxobutanoate acetaldehydetransferase (decarboxylating) | H(+) + 2-oxobutanoate + pyruvate ⇌ (S)-2-hydroxy-2-ethyl-3-oxobutanoate + CO(2) | intracellular | 2.2.1.6, 4.1.3.18 | Tlie_0137 or Tlie_0143 or Tlie_1718 or Tlie_1792 or MetaCyc_GH7T_137_MONOMER or MetaCyc_GH7T_143_MONOMER | -
(S)-2-Aceto-2-hydroxybutanoate:NADP+ oxidoreductase (isomerizing) | (S)-2-hydroxy-2-ethyl-3-oxobutanoate ⇌ (R)-3-hydroxy-3-methyl-2-oxopentanoate | intracellular | 1.1.1.86, 5.4.99.3 | Tlie_0142 | -
pyruvate:pyruvate acetaldehydetransferase (decarboxylating) | H(+) + 2 pyruvate ⇌ CO(2) + 2-acetyllactate | intracellular | 2.2.1.6, 4.1.3.18 | Tlie_0137 or Tlie_0143 or Tlie_1718 or Tlie_1792 or MetaCyc_GH7T_137_MONOMER or MetaCyc_GH7T_143_MONOMER | -
2-Acetolactate methylmutase | 3-hydroxy-3-methyl-2-oxobutanoate ⇌ 2-acetyllactate | intracellular | 1.1.1.86, 5.4.99.3 | Tlie_0142 | -
R01652 | H(+) + (2S)-2-isopropyl-3-oxosuccinate(2-) ⇌ CO(2) + 4-methyl-2-oxopentanoate | intracellular | 1.1.1.85 | Tlie_0138 | -
L-Valine:NAD+ oxidoreductase(deaminating) | H(+) + NADH(2-) + NH4(+) + 3-methyl-2-oxobutanoate ⇌ L-valine zwitterion + H2O + NAD(+) | intracellular | 1.4.1.23, 1.4.1.9 | Tlie_1705 or Tlie_1706 | -
L-Isoleucine:NAD+ oxidoreductase(deaminating) | H2O + L-isoleucine zwitterion + NAD(+) ⇌ H(+) + NADH(2-) + NH4(+) + (S)-3-methyl-2-oxovalerate | intracellular | 1.4.1.9 | Tlie_1705 or Tlie_1706 | -
L-threonine ammonia-lyase (2-oxobutanoate-forming) | NH4(+) + 2-oxobutanoate ⇌ L-threonine zwitterion | intracellular | 4.3.1.19 | Tlie_1156 or Tlie_1881 or MetaCyc_GH7T_1940_MONOMER | -
(R)-2-Methylmalate hydro-lyase | H2O + citraconate(2-) ⇌ D-citramalate(2-) | intracellular | 4.2.1.35 | Tlie_0139 or Tlie_0140 or Tlie_1563 or Tlie_1834 | -

Genes: Tlie_1156, Tlie_1881, MetaCyc_GH7T_1940_MONOMER, Tlie_1705, Tlie_1706, MetaCyc_GH7T_1764_MONOMER, Tlie_0139, Tlie_0140, Tlie_1563, Tlie_1834, Tlie_0138, Tlie_0142, MetaCyc_GH7T_139_MONOMER, MetaCyc_GH7T_140_MONOMER, MetaCyc_GH7T_1622_MONOMER, MetaCyc_GH7T_1624_MONOMER, MetaCyc_GH7T_1892_MONOMER, Tlie_0141, MetaCyc_GH7T_141_MONOMER, Tlie_0028, Tlie_0144, MetaCyc_GH7T_28_MONOMER, MetaCyc_GH7T_144_MONOMER, Tlie_0137, Tlie_0143, Tlie_1718, Tlie_1792, MetaCyc_GH7T_137_MONOMER, MetaCyc_GH7T_143_MONOMER, MetaCyc_GH7T_286_MONOMER

Subsystem: Valine, leucine and isoleucine biosynthesis